A KEGG organism pathway
Organism: Gordonia sp. YC-JH1 (Prokaryotes > Bacteria > Actinomycetota > Gordonia)
The steps and any description are KEGG's general ones. This genome's genes are matched to them by orthology.

Reactions:
- sn-Glycerol 3-phosphate => 1-Acyl-sn-glycerol 3-phosphate. sn-Glycerol 3-phosphate + Acyl-CoA <=> 1-Acyl-sn-glycerol 3-phosphate + CoA (R00851, EC 2.3.1.15). Catalysed by glycerol-3-phosphate O-acyltransferase: CXX93_15070.
- 1-Acyl-sn-glycerol 3-phosphate => Phosphatidate. Phosphatidate + CoA <=> 1-Acyl-sn-glycerol 3-phosphate + Acyl-CoA (R02241, EC 2.3.1.51). Catalysed by 1-acyl-sn-glycerol-3-phosphate acyltransferase: CXX93_10750, CXX93_15180.
- 1,2-Diacyl-sn-glycerol => Triacylglycerol. Triacylglycerol + CoA <=> 1,2-Diacyl-sn-glycerol + Acyl-CoA (R02251, EC 2.3.1.20). Catalysed by wax synthase / diacylglycerol O-acyltransferase: CXX93_05170, CXX93_06845, CXX93_09675, CXX93_15060; diacylglycerol O-acyltransferase / trehalose O-mycolyltransferase / mycolyltransferase Ag85: CXX93_02140, CXX93_02145, CXX93_03730, CXX93_10500, CXX93_13320, CXX93_18710.
- 1-Acylglycerol => Glycerol. 1-Acylglycerol + H2O <=> Glycerol + Fatty acid (R01351, EC 3.1.1.23). Catalysed by acylglycerol lipase: CXX93_16980.
- sn-Glycerol 3-phosphate => Glycerol. sn-Glycerol 3-phosphate + H2O <=> Glycerol + Orthophosphate (R00841, EC 3.1.3.21). Catalysed by glycerol-1-phosphatase: CXX93_11560.
- Glycerol => sn-Glycerol 3-phosphate. ATP + Glycerol <=> ADP + sn-Glycerol 3-phosphate (R00847, EC 2.7.1.30). Catalysed by glycerol kinase: glpK (CXX93_15980).
- D-Glyceraldehyde <=> D-Glycerate. D-Glyceraldehyde + NAD+ + H2O <=> D-Glycerate + NADH + H+ (R01752, EC 1.2.1.3). Catalysed by aldehyde dehydrogenase (NAD+): CXX93_00355, CXX93_01615, CXX93_18570.
- D-Glycerate => 2-Phospho-D-glycerate. D-Glycerate + ATP <=> 2-Phospho-D-glycerate + ADP (R08572, EC 2.7.1.165). Catalysed by glycerate 2-kinase: CXX93_10615.

This pathway is Glycerolipid metabolism - Gordonia sp. YC-JH1.
KEGG pathway goc00561
Class: Metabolism > Lipid metabolism
